Streptomycin biosynthesis - Paraburkholderia sp. PGU19
KEGG pathway papg00521
Organism: Paraburkholderia sp. PGU19 (Prokaryotes > Bacteria > Betaproteobacteria > Burkholderiales)
Projected from a reference pathway through KEGG orthologs, so not all of it need apply to this organism.
Only part of this genome's gene assignments is listed here.
Class: Metabolism > Biosynthesis of other secondary metabolites

Reactions
  dTDP-glucose => dTDP-4-oxo-6-deoxy-D-glucose. dTDP-glucose <=> dTDP-4-oxo-6-deoxy-D-glucose + H2O (R06513, EC 4.2.1.46). Catalysed by dTDP-glucose 4,6-dehydratase: rfbB (PPGU19_026430).
  D-Glucose 1-phosphate <=> D-Glucose 6-phosphate (R08639, EC 5.4.2.2). Catalysed by phosphomannomutase / phosphoglucomutase: pgm (PPGU19_025530).
  1D-myo-Inositol 3-phosphate => myo-Inositol. 1D-myo-Inositol 3-phosphate + H2O <=> myo-Inositol + Orthophosphate (R01187, EC 3.1.3.25). Catalysed by myo-inositol-1(or 4)-monophosphatase: suhB (PPGU19_013920).
  myo-Inositol => 2,4,6/3,5-Pentahydroxycyclohexanone. myo-Inositol + NAD+ <=> 2,4,6/3,5-Pentahydroxycyclohexanone + NADH + H+ (R01183, EC 1.1.1.18). Catalysed by myo-inositol 2-dehydrogenase / D-chiro-inositol 1-dehydrogenase: PPGU19_011000.
